Galactose metabolism in Helicobacter pylori PeCan4
Subsystem of AGORA2 Helicobacter pylori PeCan4, a genome-scale metabolic model of Helicobacter pylori PeCan4, version 2.01. It holds 4 reactions and 9 genes.
Reactions are grouped by the subsystem they have in other AGORA2 strains.

- 2-Dehydro-3-deoxy-D-galactonate 6-phosphate <-> Glyceraldehyde 3-phosphate + Pyruvate in the cytoplasm. 2-dehydro-3-deoxy-6-phosphogalactonate aldolase (EC 4.1.2.21), encoded by WP_000688929.1 or HPPC_RS03910 or WP_000850896.1 or HPPC_RS07150. MetaNetX MNXR55208.
- D-Glucose 1-phosphate + H+ + UTP <-> Diphosphate + UDPglucose in the cytoplasm. UTP-Glucose-1-Phosphate Uridylyltransferase (EC 2.7.7.9), encoded by HPPC_RS03400 or WP_000591464.1. MetaNetX MNXR69105.
- UDPglucose <-> UDP-D-galactose(2-) in the cytoplasm. UDPglucose 4-Epimerase (EC 5.1.3.2), encoded by HPPC_RS05130 or WP_001186092.1. KEGG R00291; MetaNetX MNXR105057.
- 1,4-Lactone + H2O <-> 4-Hydroxyacid + H+ in the cytoplasm. 1,4-Lactone hydroxyacylhydrolase, encoded by WP_000173976.1.

Genes: WP_000688929.1, HPPC_RS03910, WP_000850896.1, HPPC_RS07150, HPPC_RS03400, WP_000591464.1, WP_000173976.1, HPPC_RS05130, WP_001186092.1